Nucleotide Metabolism in an organism or community that the file does not name
Subsystem of EintestinalisATCC50506 (maureencarey/paradigm), a genome-scale metabolic model of an organism or community that the file does not name. It holds 3 reactions and 3 genes.
The model file names no subsystems; reactions are grouped by the subsystem or pathway that their identifiers have in BiGG, VMH, KEGG or MetaCyc, so a group may be only a fragment of its pathway.

reaction | equation | compartment | EC | gene rule | PMID
ADK2: Adenylate kinase (Inorganic triphosphate) | AMP + Inorganic triphosphate -> ADP + Diphosphate | cytosol | 2.7.4.3 | Eint_060570-t26_1-p1 | -
NTP9: DTTP nucleotidohydrolase | DTTP + H2O -> DTDP + H+ + Phosphate | cytosol | 3.6.1.39, 3.6.1.5 | Eint_071220-t26_1-p1 | -
CTPS1: CTP synthase  NH3 | ATP + Ammonium + UTP -> ADP + CTP + 2 H+ + Phosphate | cytosol | 6.3.4.2 | Eint_110750-t26_1-p1 | -